Path2Models BMID000000141704: Biosynthesis of ansamycins
Organism: Wolbachia sp. subsp. Brugia malayi (strain TRS)
1 reaction and 1 gene.
The model assigns no subsystems; reactions are grouped by the KEGG pathway of their KEGG reaction, so a group may be only a fragment of its pathway. Arrows are two-way because the pipeline did not curate directions.

reaction | equation | compartment | EC | gene rule | PMID
sedoheptulose-7-phosphate:D-glyceraldehyde-3-phosphate glycolaldehydetransferase | sedoheptulose 7-phosphate(2-) + 1-deoxy-1-imino-D-erythrose 4-phosphate <=> 3-amino-3-deoxy-D-fructose 6-phosphate + D-ribose 5-phosphate | intracellular | 2.2.1.-, 2.2.1.1 | Wbm0664 | -